Cardiolipin Biosynthesis CL(i-13:0/a-21:0/i-16:0/a-17:0) (SMP0056417, PW057335)

Organism: Homo sapiens
Category: Disease

Summary:
Cardiolipin (CL) is an important component of the inner mitochondrial membrane where it constitutes about 20% of the total lipid composition. It is essential for the optimal function of numerous enzymes that are involved in mitochondrial energy metabolism. (Wikipedia) Cardiolipin biosynthesis occurs mainly in the mitochondria, but there also exists an alternative synthesis route for CDP-diacylglycerol that takes place in the endoplasmic reticulum. This second route may supplement this pathway. All membrane-localized enzymes are coloured dark green in the image. First, dihydroxyacetone phosphate (or glycerone phosphate) from glycolysis is used by the cytosolic enzyme glycerol-3-phosphate dehydrogenase [NAD(+)] to synthesize sn-glycerol 3-phosphate. Second, the mitochondrial outer membrane enzyme glycerol-3-phosphate acyltransferase esterifies an acyl-group to the sn-1 position of sn-glycerol 3-phosphate to form 1-acyl-sn-glycerol 3-phosphate (lysophosphatidic acid or LPA). Third, the enzyme 1-acyl-sn-glycerol-3-phosphate acyltransferase converts LPA into phosphatidic acid (PA or 1,2-diacyl-sn-glycerol 3-phosphate) by esterifying an acyl-group to the sn-2 position of the glycerol backbone. PA is then transferred to the inner mitochondrial membrane to continue cardiolipin synthesis. Fourth, magnesium-dependent phosphatidate cytidylyltransferase catalyzes the conversion of PA into CDP-diacylglycerol. Fifth, CDP-diacylglycerol--glycerol-3-phosphate 3-phosphatidyltransferase synthesizes phosphatidylglycerophosphate (PGP). Sixth, phosphatidylglycerophosphatase and protein-tyrosine phosphatase dephosphorylates PGP to form phosphatidylglycerol (PG). Last, cardiolipin synthase catalyzes the synthesis of cardiolipin by transferring a phosphatidyl group from a second CDP-diacylglycerol to PG. It requires a divalent metal cation cofactor. Newly synthesized cardiolipins undergo remodeling, a process carried out by the enzyme tafazzin. A mutated tafazzin gene disrupts this post-synthetic remodeling and causes Barth syndrome (BTHS), an X-linked human disease (PMID: 16973164). BTHS patients seem to lack acyl specificity and consequently, many potential cardiolipin species can exist (PMID: 16226238).

Reactions:
1. NADH + Dihydroxyacetone phosphate + Hydrogen Ion => NAD + Glycerol 3-phosphate; enzyme: Glycerol-3-phosphate dehydrogenase [NAD(+)], cytoplasmic (GPD1)
2. Isotridecanoyl-CoA + Glycerol 3-phosphate => Coenzyme A + LPA(i-13:0/0:0); enzyme: Glycerol-3-phosphate acyltransferase 1, mitochondrial (GPAM)
3. LPA(i-13:0/0:0) + Anteisoheneicosanoyl-CoA => Coenzyme A + PA(i-13:0/a-21:0); enzyme: 1-acyl-sn-glycerol-3-phosphate acyltransferase epsilon (AGPAT5)
4. Cytidine triphosphate + PA(i-13:0/a-21:0) => Pyrophosphate + CDP-DG(i-13:0/a-21:0); enzyme: Phosphatidate cytidylyltransferase 2 (CDS2); EC 2.7.7.41
5. CDP-DG(i-13:0/a-21:0) + Glycerol 3-phosphate => Cytidine monophosphate + PGP(i-13:0/a-21:0); enzyme: CDP-diacylglycerol--glycerol-3-phosphate 3-phosphatidyltransferase, mitochondrial (PGS1); EC 2.7.8.5
6. PGP(i-13:0/a-21:0) + Water => PG(i-13:0/a-21:0) + Phosphate; enzyme: Phosphatidylglycerophosphatase and protein-tyrosine phosphatase 1 (PTPMT1)
7. PG(i-13:0/a-21:0) + CDP-DG(i-16:0/a-17:0) => Cytidine monophosphate + CL(i-13:0/a-21:0/i-16:0/a-17:0); enzyme: Cardiolipin synthase (CRLS1)

Linked pathways:
Glycolysis via Dihydroxyacetone phosphate

Proteins:
Phosphatidate cytidylyltransferase 2 (CDS2, O95674); Cardiolipin synthase (CRLS1, Q9UJA2); CDP-diacylglycerol--glycerol-3-phosphate 3-phosphatidyltransferase, mitochondrial (PGS1, Q32NB8); Glycerol-3-phosphate acyltransferase 1, mitochondrial (GPAM, Q9HCL2); Glycerol-3-phosphate dehydrogenase [NAD(+)], cytoplasmic (GPD1, P21695); Phosphatidylglycerophosphatase and protein-tyrosine phosphatase 1 (PTPMT1, Q8WUK0); 1-acyl-sn-glycerol-3-phosphate acyltransferase epsilon (AGPAT5, Q9NUQ2)

Metabolites:
Anteisoheneicosanoyl-CoA; CDP-DG(i-13:0/a-21:0); CDP-DG(i-16:0/a-17:0); CL(i-13:0/a-21:0/i-16:0/a-17:0); Coenzyme A; Cytidine monophosphate; Cytidine triphosphate; Dihydroxyacetone phosphate; Glycerol 3-phosphate; Hydrogen Ion; Isotridecanoyl-CoA; LPA(i-13:0/0:0); NAD; NADH; PA(i-13:0/a-21:0); PG(i-13:0/a-21:0); PGP(i-13:0/a-21:0); Phosphate; Pyrophosphate; Water

References:
PMID 16678169, PMID 21173190, PMID 22409430, PMID 18238778, PMID 16460752, PMID 24549054, PMID 7772607, PMID 14702039, PMID 17974005